One subsystem of No description (dengxiao01/model_contorl), a genome-scale metabolic model of Lactococcus lactis subsp. lactis Il1403: 3 reactions and 4 genes.
The model file names no subsystems; reactions are grouped by the subsystem or pathway that their identifiers have in BiGG, VMH, KEGG or MetaCyc, so a group may be only a fragment of its pathway.

- O-phospho-L-serine + H2O <=> L-serine + phosphate in the generic compartment 1. mnxr162386 (EC 3.1.3.2, 3.1.3.29, 3.1.3.3), encoded by serB;L0085.
- (1S,2R)-1-C-(indol-3-yl)glycerol 3-phosphate + L-serine <=> D-glyceraldehyde 3-phosphate + L-tryptophan + H2O in the generic compartment 1. mnxr146414 (EC 4.2.1.20), encoded by trpA;LL1462;L0048 or trpB;LL1463;L0049.
- O-phospho-L-serine + 2-oxoglutarate <=> 3-phosphooxypyruvate + L-glutamate in the generic compartment 1. mnxr162393 (EC 2.6.1.52), encoded by serC;LL0603;L0083.

Genes: trpA;LL1462;L0048, trpB;LL1463;L0049, serB;L0085, serC;LL0603;L0083

Subsystem: Glycine, serine and threonine metabolism